One subsystem of Path2Models BMID000000140782, a genome-scale metabolic model of Halomonas elongata (strain ATCC 33173 / DSM 2581 / NBRC 15536 / NCIMB 2198 / 1H9): 10 reactions and 11 genes.
The model assigns no subsystems; reactions are grouped by the KEGG pathway of their KEGG reaction, so a group may be only a fragment of its pathway. Arrows are two-way because the pipeline did not curate directions.

1. 5,10-Methylenetetrahydrofolate:glycine hydroxymethyltransferase, EC 2.1.2.1
   (6R)-5,10-methylenetetrahydrofolate + H2O + glycine <=> L-serine + (6S)-5,6,7,8-tetrahydrofolate  (intracellular)
   Genes: glyA or HELO_RS03560 or gcvT or MetaCyc_GJEE_2509_MONOMER or MetaCyc_GJEE_2666_MONOMER

2. (5-Glutamyl)-peptide:amino-acid 5-glutamyltransferase, EC 2.3.2.2
   H2O + gamma-Glutamyl-beta-cyanoalanine <=> H(+) + 3-cyano-L-alaninate + L-glutamate  (intracellular)
   Genes: HELO_RS05565 or ggt

3. gamma-Glutamyl-beta-aminopropiononitrile amidohydrolase, EC 2.3.2.2
   H2O + gamma-glutamyl-beta-aminopropiononitrile <=> β-aminopropionitrile + L-glutamate  (intracellular)
   Genes: HELO_RS05565 or ggt

4. RXN-5341.c, EC 3.2.1.21
   H2O + linamarin <=> beta-D-glucose + 2-hydroxy-2-methylpropanenitrile  (intracellular)
   Genes: HELO_RS09805 or MetaCyc_GJEE_1831_MONOMER

5. RXN-9674.c, EC 3.2.1.21
   beta-D-glucose + (2R)-2-hydroxy-2-methylbutanenitrile <=> lotaustralin + H2O  (intracellular)
   Genes: HELO_RS09805 or MetaCyc_GJEE_1831_MONOMER

6. RXN-9588.c, EC 3.2.1.-, 3.2.1.21
   H2O + dhurrin <=> beta-D-glucose + (S)-4-hydroxymandelonitrile  (intracellular)
   Genes: HELO_RS09805

7. amygdalin beta-glucosidase, EC 3.2.1.117, 3.2.1.21
   H2O + (R)-amygdalin <=> (R)-prunasin + D-glucopyranose  (intracellular)
   Genes: HELO_RS09805

8. (R)-Prunasin beta-D-glucohydrolase, EC 3.2.1.118, 3.2.1.21
   H2O + (R)-prunasin <=> mandelonitrile + D-glucopyranose  (intracellular)
   Genes: HELO_RS09805

9. L-Asparagine amidohydrolase, EC 3.5.1.1, 3.5.1.38, 3.5.5.4
   NH4(+) + L-aspartate(1-) <=> L-asparagine zwitterion + H2O  (intracellular)
   Genes: HELO_RS07950 or MetaCyc_GJEE_1497_MONOMER

10. L-aspartate:ammonia ligase (AMP-forming), EC 6.3.1.1, 6.3.5.4
   H(+) + diphosphate(3-) + AMP + L-asparagine zwitterion <=> NH4(+) + ATP + L-aspartate(1-)  (intracellular)
   Genes: HELO_RS07950

Subsystem: Cyanoamino acid metabolism